Cardiolipin Biosynthesis CL(i-12:0/i-12:0/a-21:0/18:2(9Z,11Z)) (SMP0051134, PW052042)

Organism: Homo sapiens
Category: Disease

Summary
Cardiolipin (CL) is an important component of the inner mitochondrial membrane where it constitutes about 20% of the total lipid composition. It is essential for the optimal function of numerous enzymes that are involved in mitochondrial energy metabolism. (Wikipedia) Cardiolipin biosynthesis occurs mainly in the mitochondria, but there also exists an alternative synthesis route for CDP-diacylglycerol that takes place in the endoplasmic reticulum. This second route may supplement this pathway. All membrane-localized enzymes are coloured dark green in the image. First, dihydroxyacetone phosphate (or glycerone phosphate) from glycolysis is used by the cytosolic enzyme glycerol-3-phosphate dehydrogenase [NAD(+)] to synthesize sn-glycerol 3-phosphate. Second, the mitochondrial outer membrane enzyme glycerol-3-phosphate acyltransferase esterifies an acyl-group to the sn-1 position of sn-glycerol 3-phosphate to form 1-acyl-sn-glycerol 3-phosphate (lysophosphatidic acid or LPA). Third, the enzyme 1-acyl-sn-glycerol-3-phosphate acyltransferase converts LPA into phosphatidic acid (PA or 1,2-diacyl-sn-glycerol 3-phosphate) by esterifying an acyl-group to the sn-2 position of the glycerol backbone. PA is then transferred to the inner mitochondrial membrane to continue cardiolipin synthesis. Fourth, magnesium-dependent phosphatidate cytidylyltransferase catalyzes the conversion of PA into CDP-diacylglycerol. Fifth, CDP-diacylglycerol--glycerol-3-phosphate 3-phosphatidyltransferase synthesizes phosphatidylglycerophosphate (PGP). Sixth, phosphatidylglycerophosphatase and protein-tyrosine phosphatase dephosphorylates PGP to form phosphatidylglycerol (PG). Last, cardiolipin synthase catalyzes the synthesis of cardiolipin by transferring a phosphatidyl group from a second CDP-diacylglycerol to PG. It requires a divalent metal cation cofactor. Newly synthesized cardiolipins undergo remodeling, a process carried out by the enzyme tafazzin. A mutated tafazzin gene disrupts this post-synthetic remodeling and causes Barth syndrome (BTHS), an X-linked human disease (PMID: 16973164). BTHS patients seem to lack acyl specificity and consequently, many potential cardiolipin species can exist (PMID: 16226238).

Reactions
1. NADH + Dihydroxyacetone phosphate + Hydrogen Ion => NAD + Glycerol 3-phosphate; catalyst: Glycerol-3-phosphate dehydrogenase [NAD(+)], cytoplasmic (GPD1)
2. Isododecanoyl-CoA + Glycerol 3-phosphate => Coenzyme A + LPA(i-12:0/0:0); catalyst: Glycerol-3-phosphate acyltransferase 1, mitochondrial (GPAM)
3. LPA(i-12:0/0:0) + Isododecanoyl-CoA => Coenzyme A + PA(i-12:0/i-12:0); catalyst: 1-acyl-sn-glycerol-3-phosphate acyltransferase epsilon (AGPAT5)
4. PA(i-12:0/i-12:0) + Cytidine triphosphate => Pyrophosphate + CDP-DG(i-12:0/i-12:0); catalyst: Phosphatidate cytidylyltransferase 2 (CDS2); EC 2.7.7.41
5. CDP-DG(i-12:0/i-12:0) + Glycerol 3-phosphate => Cytidine monophosphate + PGP(i-12:0/i-12:0); catalyst: CDP-diacylglycerol--glycerol-3-phosphate 3-phosphatidyltransferase, mitochondrial (PGS1); EC 2.7.8.5
6. Water + PGP(i-12:0/i-12:0) => PG(i-12:0/i-12:0) + Phosphate; catalyst: Phosphatidylglycerophosphatase and protein-tyrosine phosphatase 1 (PTPMT1)
7. PG(i-12:0/i-12:0) + CDP-DG(a-21:0/18:2(9Z,11Z)) => Cytidine monophosphate + CL(i-12:0/i-12:0/a-21:0/18:2(9Z,11Z)); catalyst: Cardiolipin synthase (CRLS1)

Linked pathways
Glycolysis via Dihydroxyacetone phosphate

Proteins
Phosphatidate cytidylyltransferase 2 (CDS2, O95674); Cardiolipin synthase (CRLS1, Q9UJA2); CDP-diacylglycerol--glycerol-3-phosphate 3-phosphatidyltransferase, mitochondrial (PGS1, Q32NB8); Glycerol-3-phosphate acyltransferase 1, mitochondrial (GPAM, Q9HCL2); Glycerol-3-phosphate dehydrogenase [NAD(+)], cytoplasmic (GPD1, P21695); Phosphatidylglycerophosphatase and protein-tyrosine phosphatase 1 (PTPMT1, Q8WUK0); 1-acyl-sn-glycerol-3-phosphate acyltransferase epsilon (AGPAT5, Q9NUQ2)

Metabolites
CDP-DG(a-21:0/18:2(9Z,11Z)); CDP-DG(i-12:0/i-12:0); CL(i-12:0/i-12:0/a-21:0/18:2(9Z,11Z)); Coenzyme A; Cytidine monophosphate; Cytidine triphosphate; Dihydroxyacetone phosphate; Glycerol 3-phosphate; Hydrogen Ion; Isododecanoyl-CoA; LPA(i-12:0/0:0); NAD; NADH; PA(i-12:0/i-12:0); PG(i-12:0/i-12:0); PGP(i-12:0/i-12:0); Phosphate; Pyrophosphate; Water

References
PMID 16678169, PMID 21173190, PMID 22409430, PMID 18238778, PMID 16460752, PMID 24549054, PMID 7772607, PMID 14702039, PMID 17974005